Gut microbiome atlas model msp_0726: Ubiquinone and other terpenoid-quinone biosynthesis
Organism: Prevotella sp. CAG:755 (metagenomic species pangenome msp_0726)
15 reactions.
The model file names no subsystems; reactions are grouped by the subsystem or pathway that their identifiers have in BiGG, VMH, KEGG or MetaCyc, so a group may be only a fragment of its pathway.

1. L-Tyrosine:2-oxoglutarate aminotransferase (rxn00527), EC 2.6.1.1, 2.6.1.1, 2.6.1.9, 2.6.1.5, 2.6.1.57, 2.6.1.9
   2-Oxoglutarate + L-Tyrosine <=> L-Glutamate + p-hydroxyphenylpyruvate  (cytosol)

2. Chorismate hydroxymutase (rxn01258), EC 5.4.4.2, 5.4.99.6
   Chorismate <=> Isochorismate  (cytosol)

3. 2-succinyl-5-enolpyruvyl-6-hydroxy-3-cyclohexene-1-carboxylate (rxn11702), EC 2.2.1.9
   2-Oxoglutarate + H+ + Isochorismate => CO2 + 2-Succinyl-5-enolpyruvyl-6-hydroxy-3-cyclohexene-1-carboxylate  (cytosol)

4. O-succinylbenzoate-CoA synthase (rxn02832), EC 4.2.1.-, 4.2.1.113
   SHCHC => H2O + Succinylbenzoate  (cytosol)

5. O-Succinylbenzoate:CoA ligase (AMP-forming) (rxn02831), EC 6.2.1.26
   ATP + CoA + H+ + Succinylbenzoate => PPi + AMP + Succinylbenzoyl-CoA  (cytosol)

6. rxn05024, EC 4.1.3.36
   H+ + Succinylbenzoyl-CoA => H2O + 1,4-Dihydroxy-2-naphthoyl-CoA  (cytosol)

7. Octaprenyl-hydroxybenzoate decarboxylase (rxn03393), EC 4.1.1.-
   H+ + 3-Octaprenyl-4-hydroxybenzoate => CO2 + 2-Octaprenylphenol  (cytosol)

8. 2-octaprenyl-6-hydroxyphenol methylase (rxn03395), EC 2.1.1.64
   S-Adenosyl-L-methionine + 2-Octaprenyl-6-hydroxyphenol => S-Adenosyl-homocysteine + H+ + 2-Octaprenyl-6-methoxyphenol  (cytosol)

9. 3-demethylubiquinone-9 3-o-methyltransferase (rxn11946), EC 2.1.1.64
   S-Adenosyl-L-methionine + 2-Octaprenyl-3-methyl-5-hydroxy-6-methoxy-1,4-benzoquinone <=> S-Adenosyl-homocysteine + Ubiquinone-8  (cytosol)

10. S-adenosyl-L-methionine:3-polyprenylcatechol 1-O-methyltransferase (rxn14029), EC 2.1.1.-
   S-Adenosyl-L-methionine + 3-Polyprenylcatechol <=> S-Adenosyl-homocysteine + 2-Polyprenyl-6-methoxyphenol  (cytosol)

11. rxn03397, EC 2.1.1.-
   S-Adenosyl-L-methionine + 2-Octaprenyl-6-methoxy-1,4-benzoquinone => S-Adenosyl-homocysteine + H+ + 2-Octaprenyl-3-methyl-6-methoxy-1,4-benzoquinone  (cytosol)

12. rxn04673, EC 2.5.1.-
   1-4-Dihydroxy-2-naphthoate + Phytyl diphosphate => CO2 + PPi + H+ + Demethylphylloquinone  (cytosol)

13. rxn04674, EC 2.1.1.-
   S-Adenosyl-L-methionine + Demethylphylloquinone => S-Adenosyl-homocysteine + H+ + Vitamin K1  (cytosol)

14. s-adenosylmethione:2-demethylmenaquinol methyltransferase (rxn06831), EC 2.1.1.-
   S-Adenosyl-L-methionine + H+ + 2dmmq7 => S-Adenosyl-homocysteine + mql7  (cytosol)

15. rxn11642, EC 4.1.1.-
   CO2 + 2-Polyprenylphenol <=> H+ + 4-Hydroxy-3-polyprenylbenzoate  (cytosol)